Cardiolipin Biosynthesis CL(i-12:0/i-17:0/a-25:0/i-21:0)[rac] (SMP0456020, PW474204)

Organism: Homo sapiens
Category: Metabolite Pathway / Metabolic

Reactions among these elements
1. Dihydroxyacetone phosphate + NADH => Glycerol 3-phosphate + NAD; catalysed by Glycerol-3-phosphate dehydrogenase [NAD(+)], cytoplasmic (GPD1)
2. Isododecanoyl-CoA + Glycerol 3-phosphate => Coenzyme A + LysoPA(i-12:0/0:0); catalysed by Glycerol-3-phosphate acyltransferase (GPAM)
3. LysoPA(i-12:0/0:0) + Isoheptadecanoyl-CoA => PA(i-12:0/i-17:0) + Coenzyme A; catalysed by 1-Acyl-sn-glycerol-3-phosphate acyltransferase epsilon (AGPAT5)
4. Cytidine triphosphate + PA(i-12:0/i-17:0) => Pyrophosphate + CDP-DG(i-12:0/i-17:0); catalysed by Phosphatidate cytidylyltransferase 2 (CDS2)
5. CDP-DG(i-12:0/i-17:0) + Glycerol 3-phosphate => PGP(i-12:0/i-17:0) + Cytidine monophosphate; catalysed by CDP-diacylglycerol--glycerol-3-phosphate 3-phosphatidyltransferase, mitochondrial (PGS1)

Proteins
Glycerol-3-phosphate dehydrogenase [NAD(+)], cytoplasmic (GPD1, P21695); 1-Acyl-sn-glycerol-3-phosphate acyltransferase epsilon (AGPAT5, Q9NUQ2); Phosphatidate cytidylyltransferase 2 (CDS2, O95674); CDP-diacylglycerol--glycerol-3-phosphate 3-phosphatidyltransferase, mitochondrial (PGS1, Q32NB8); Phosphatidylglycerophosphatase and protein-tyrosine phosphatase 1 (PTPMT1, Q8WUK0); Cardiolipin synthase (CRLS1, Q9UJA2); Glycerol-3-phosphate acyltransferase

Genes in the diagram
GPAM

Metabolites
CDP-DG(a-25:0/i-21:0); CDP-DG(i-12:0/i-17:0); Coenzyme A; Cytidine monophosphate; Cytidine triphosphate; Dihydroxyacetone phosphate; Glycerol 3-phosphate; Hydrogen Ion; Isododecanoyl-CoA; Isoheptadecanoyl-CoA; LysoPA(i-12:0/0:0); NAD; NADH; PA(i-12:0/i-17:0); PG(16:0/16:0); PGP(i-12:0/i-17:0); Phosphate; Pyrophosphate; Water

Description
Cardiolipin (CL) is an important component of the inner mitochondrial membrane where it constitutes about 20% of the total lipid composition. It is essential for the optimal function of numerous enzymes that are involved in mitochondrial energy metabolism (Wikipedia). Cardiolipin biosynthesis occurs mainly in the mitochondria, but there also exists an alternative synthesis route for CDP-diacylglycerol that takes place in the endoplasmic reticulum. This second route may supplement this pathway. All membrane-localized enzymes are coloured dark green in the image. First, dihydroxyacetone phosphate (or glycerone phosphate) from glycolysis is used by the cytosolic enzyme glycerol-3-phosphate dehydrogenase [NAD(+)] to synthesize sn-glycerol 3-phosphate. Second, the mitochondrial outer membrane enzyme glycerol-3-phosphate acyltransferase esterifies an acyl-group to the sn-1 position of sn-glycerol 3-phosphate to form 1-acyl-sn-glycerol 3-phosphate (lysophosphatidic acid or LPA). Third, the enzyme 1-acyl-sn-glycerol-3-phosphate acyltransferase converts LPA into phosphatidic acid (PA or 1,2-diacyl-sn-glycerol 3-phosphate) by esterifying an acyl-group to the sn-2 position of the glycerol backbone. PA is then transferred to the inner mitochondrial membrane to continue cardiolipin synthesis. Fourth, magnesium-dependent phosphatidate cytidylyltransferase catalyzes the conversion of PA into CDP-diacylglycerol. Fifth, CDP-diacylglycerol--glycerol-3-phosphate 3-phosphatidyltransferase synthesizes phosphatidylglycerophosphate (PGP). Sixth, phosphatidylglycerophosphatase and protein-tyrosine phosphatase dephosphorylates PGP to form phosphatidylglycerol (PG). Last, cardiolipin synthase catalyzes the synthesis of cardiolipin by transferring a phosphatidyl group from a second CDP-diacylglycerol to PG. It requires a divalent metal cation cofactor.

References
PMID 16678169, PMID 21173190, PMID 22409430, PMID 18238778, PMID 16460752, PMID 24549054, PMID 7772607, PMID 14702039, PMID 17974005